Cardiolipin Biosynthesis CL(a-13:0/i-16:0/i-20:0/i-13:0) (SMP0046803, PW047709)

Organism: Homo sapiens
Category: Disease

Description:
Cardiolipin (CL) is an important component of the inner mitochondrial membrane where it constitutes about 20% of the total lipid composition. It is essential for the optimal function of numerous enzymes that are involved in mitochondrial energy metabolism. (Wikipedia) Cardiolipin biosynthesis occurs mainly in the mitochondria, but there also exists an alternative synthesis route for CDP-diacylglycerol that takes place in the endoplasmic reticulum. This second route may supplement this pathway. All membrane-localized enzymes are coloured dark green in the image. First, dihydroxyacetone phosphate (or glycerone phosphate) from glycolysis is used by the cytosolic enzyme glycerol-3-phosphate dehydrogenase [NAD(+)] to synthesize sn-glycerol 3-phosphate. Second, the mitochondrial outer membrane enzyme glycerol-3-phosphate acyltransferase esterifies an acyl-group to the sn-1 position of sn-glycerol 3-phosphate to form 1-acyl-sn-glycerol 3-phosphate (lysophosphatidic acid or LPA). Third, the enzyme 1-acyl-sn-glycerol-3-phosphate acyltransferase converts LPA into phosphatidic acid (PA or 1,2-diacyl-sn-glycerol 3-phosphate) by esterifying an acyl-group to the sn-2 position of the glycerol backbone. PA is then transferred to the inner mitochondrial membrane to continue cardiolipin synthesis. Fourth, magnesium-dependent phosphatidate cytidylyltransferase catalyzes the conversion of PA into CDP-diacylglycerol. Fifth, CDP-diacylglycerol--glycerol-3-phosphate 3-phosphatidyltransferase synthesizes phosphatidylglycerophosphate (PGP). Sixth, phosphatidylglycerophosphatase and protein-tyrosine phosphatase dephosphorylates PGP to form phosphatidylglycerol (PG). Last, cardiolipin synthase catalyzes the synthesis of cardiolipin by transferring a phosphatidyl group from a second CDP-diacylglycerol to PG. It requires a divalent metal cation cofactor. Newly synthesized cardiolipins undergo remodeling, a process carried out by the enzyme tafazzin. A mutated tafazzin gene disrupts this post-synthetic remodeling and causes Barth syndrome (BTHS), an X-linked human disease (PMID: 16973164). BTHS patients seem to lack acyl specificity and consequently, many potential cardiolipin species can exist (PMID: 16226238).

Reactions and transport:
1. NADH + Dihydroxyacetone phosphate + Hydrogen Ion => NAD + Glycerol 3-phosphate; enzyme: Glycerol-3-phosphate dehydrogenase [NAD(+)], cytoplasmic (GPD1)
2. Anteisotridecanoyl-CoA + Glycerol 3-phosphate => Coenzyme A + LPA(a-13:0/0:0); enzyme: Glycerol-3-phosphate acyltransferase 1, mitochondrial (GPAM)
3. Isohexadecanoyl-CoA + LPA(a-13:0/0:0) => Coenzyme A + PA(a-13:0/i-16:0); enzyme: 1-acyl-sn-glycerol-3-phosphate acyltransferase epsilon (AGPAT5)
4. Cytidine triphosphate + PA(a-13:0/i-16:0) => CDP-DG(a-13:0/i-16:0) + Pyrophosphate; enzyme: Phosphatidate cytidylyltransferase 2 (CDS2); EC 2.7.7.41
5. CDP-DG(a-13:0/i-16:0) + Glycerol 3-phosphate => Cytidine monophosphate + PGP(a-13:0/i-16:0); enzyme: CDP-diacylglycerol--glycerol-3-phosphate 3-phosphatidyltransferase, mitochondrial (PGS1); EC 2.7.8.5
6. Water + PGP(a-13:0/i-16:0) => Phosphate + PG(a-13:0/i-16:0); enzyme: Phosphatidylglycerophosphatase and protein-tyrosine phosphatase 1 (PTPMT1)
7. CDP-DG(i-20:0/i-13:0) + PG(a-13:0/i-16:0) => Cytidine monophosphate + CL(a-13:0/i-16:0/i-20:0/i-13:0); enzyme: Cardiolipin synthase (CRLS1)

Linked pathways:
Glycolysis via Dihydroxyacetone phosphate

Proteins:
Phosphatidate cytidylyltransferase 2 (CDS2, O95674); Cardiolipin synthase (CRLS1, Q9UJA2); CDP-diacylglycerol--glycerol-3-phosphate 3-phosphatidyltransferase, mitochondrial (PGS1, Q32NB8); Glycerol-3-phosphate acyltransferase 1, mitochondrial (GPAM, Q9HCL2); Glycerol-3-phosphate dehydrogenase [NAD(+)], cytoplasmic (GPD1, P21695); Phosphatidylglycerophosphatase and protein-tyrosine phosphatase 1 (PTPMT1, Q8WUK0); 1-acyl-sn-glycerol-3-phosphate acyltransferase epsilon (AGPAT5, Q9NUQ2)

Metabolites:
Anteisotridecanoyl-CoA; CDP-DG(a-13:0/i-16:0); CDP-DG(i-20:0/i-13:0); CL(a-13:0/i-16:0/i-20:0/i-13:0); Coenzyme A; Cytidine monophosphate; Cytidine triphosphate; Dihydroxyacetone phosphate; Glycerol 3-phosphate; Hydrogen Ion; Isohexadecanoyl-CoA; LPA(a-13:0/0:0); NAD; NADH; PA(a-13:0/i-16:0); PG(a-13:0/i-16:0); PGP(a-13:0/i-16:0); Phosphate; Pyrophosphate; Water

References:
PMID 16678169, PMID 21173190, PMID 22409430, PMID 18238778, PMID 16460752, PMID 24549054, PMID 7772607, PMID 14702039, PMID 17974005